gluconeogenesis, glycolysis in Arabidopsis thaliana
Subsystem of ArabidopsisCoreModel (ankueken/concordant_complexes), a genome-scale metabolic model of Arabidopsis thaliana. It holds 4 reactions and 12 genes.

1. Enolase, EC 4.2.1.11
   H2O, water + Phosphoenolpyruvate <-> 2-Phosphoglycerate  (cytosol)
   Genes: 2* (ENOC [AT2G29560] or LOS2 [AT2G36530])

2. PGA mutase, EC 5.4.2.1
   2-Phosphoglycerate <-> 3-Phosphoglycerate  (cytosol)
   Genes: AT5G04120 or AT3G50520 or iPGAM1 [AT1G09780] or iPGAM2 [AT3G08590]

3. PGA kinase, EC 2.7.2.3
   ATP + 3-Phosphoglycerate <-> ADP + 3-Phospho-D-glyceroyl phosphate  (cytosol)
   Genes: PGK1 [AT3G12780] or PGK [AT1G79550]

4. GAP dehydrogenase, EC 1.2.1.12
   Orthophosphate + Glyceraldehyde 3-phosphate + NAD+ <-> NADH + 3-Phospho-D-glyceroyl phosphate  (cytosol)
   Genes: 4* (GAPC1 [AT3G04120] or GAPC2 [AT1G13440])